Fatty Acid Degradation in Neisseria gonorrhoeae NG-k51.05
Subsystem of 1247414.3 (emmamglass/PATHGENN), a genome-scale metabolic model of Neisseria gonorrhoeae NG-k51.05. It holds 6 reactions and 6 genes.
The model file names no subsystems; reactions are grouped by the subsystem or pathway that their identifiers have in BiGG, VMH, KEGG or MetaCyc, so a group may be only a fragment of its pathway.
Identifiers like nmz:NMBNZ0533_1293 are KEGG genes, often of other species, which seem to stand in for this genome's matching genes.

1. primary_alcohol:NAD+ oxidoreductase, EC 1.1.1.1, 1.1.1.71
   1-Alcohol + NAD <-> RCHO + NADH + H+  (cytosol)
   Genes: nmz:NMBNZ0533_1293 or std:SPPN_10495 or ngk:NGK_1317

2. Butanoyl-CoA:oxygen 2-oxidoreductase, EC 1.3.3.6, 1.3.8.1, 1.3.99.-
   Butyryl-CoA + FAD <-> Crotonyl-CoA + FADH2  (cytosol)
   Genes: sphz:E3D81_05400 or fnu:FN1424

3. Probable Enoyl-Coa Hydratase/Isomerase, EC 4.2.1.-, 4.2.1.17, 4.2.1.55
   H2O + Crotonyl-CoA <-> (S)-3-Hydroxybutyryl-CoA  (cytosol)
   Genes: dex:HWD60_13890

4. Lauroyl-CoA:(acceptor) 2,3-oxidoreductase, EC 1.3.3.6, 1.3.99.-, 1.3.99.13
   (2E)-Dodecenoyl-CoA + FADH2 -> Lauroyl-CoA + FAD  (cytosol)
   Genes: sphz:E3D81_05400

5. Octanoyl-CoA:oxygen 2-oxidoreductase, EC 1.3.3.6, 1.3.99.-, 1.3.99.13
   (2E)-Octenoyl-CoA + FADH2 -> Octanoyl-CoA + FAD  (cytosol)
   Genes: sphz:E3D81_05400

6. Decanoyl-CoA:(acceptor) 2,3-oxidoreductase, EC 1.3.3.6, 1.3.99.-, 1.3.99.13
   (2E)-Decenoyl-CoA + FADH2 -> Decanoyl-CoA + FAD  (cytosol)
   Genes: sphz:E3D81_05400

Genes: nmz:NMBNZ0533_1293, std:SPPN_10495, ngk:NGK_1317, sphz:E3D81_05400, fnu:FN1424, dex:HWD60_13890